Respiration in Prevotella melaninogenica ATCC 25845
Subsystem of Prevotella melaninogenica ATCC 25845 (Bhagyasri20/ScRNA_seq), a genome-scale metabolic model of Prevotella melaninogenica ATCC 25845. It holds 5 reactions and 1 gene.
The model file names no subsystems; reactions are grouped by the subsystem or pathway that their identifiers have in BiGG, VMH, KEGG or MetaCyc, so a group may be only a fragment of its pathway.

1. Fe2 NAD oxidoreductase
   2 Fe2+ + H+ + NAD+ <=> 2 Fe3+ + NADH  (cytosol)
   Genes: g.2241.peg.145
   KEGG R00092; MetaNetX MNXR106384

2. ATP synthase (four protons for one ATP), periplasmatic
   ADP [cytosol] + 4 H+ [periplasm] + phosphate [cytosol] => ATP-energy [cytosol] + H2O [cytosol] + 3 H+ [cytosol]
   MetaNetX MNXR153059

3. NADH dehydrogenase (ubiquinone-8 & 3.5 protons), periplasmatic
   4.5 H+ [cytosol] + NADH [cytosol] + Ubiquinone-8 [cytosol] => 3.5 H+ [periplasm] + NAD+ [cytosol] + Ubiquinol-8 [cytosol]

4. Ammonia-forming cytochrome c nitrite reductase, periplasmic (Menaquinol), periplasmatic
   2 H+ [periplasm] + 3 Menaquinol 8 [cytosol] + Nitrite [periplasm] => 2 H2O [periplasm] + 3 Menaquinone 8 [cytosol] + Ammonium [periplasm]
   Rhea 29163, 29164; MetaNetX MNXR195521

5. Ammonia-forming cytochrome c nitrite reductase, periplasmic (Ubiquinol), periplasmatic
   2 H+ [periplasm] + Nitrite [periplasm] + 3 Ubiquinol-8 [cytosol] => 2 H2O [periplasm] + Ammonium [periplasm] + 3 Ubiquinone-8 [cytosol]
   Rhea 29155, 29156; MetaNetX MNXR102064